Pathway: Pentose and glucuronate interconversions - Bdellovibrio sp. ZAP7
KEGG pathway bdz00040
Organism: Bdellovibrio sp. ZAP7 (Prokaryotes > Bacteria > Bdellovibrionota > Bdellovibrio)
Genes are placed on KEGG's reference pathway by orthology. The organism may not use every step.
Class: Metabolism > Carbohydrate metabolism

Reactions:
D-Glucose 1-phosphate => UDP-glucose. UTP + D-Glucose 1-phosphate <=> Diphosphate + UDP-glucose (R00289, EC 2.7.7.9). Catalysed by UTP--glucose-1-phosphate uridylyltransferase: galU (DOM22_19420).
D-Ribulose 5-phosphate <=> D-Xylulose 5-phosphate (R01529, EC 5.1.3.1). Catalysed by ribulose-phosphate 3-epimerase: DOM22_06015.
